Terpenoid backbone biosynthesis in Cereibacter sphaeroides
Subsystem of Rhodobacter_sphaeroides_metabolic_model_iRsp1140 (Fxe/biomodels), a genome-scale metabolic model of Cereibacter sphaeroides. It holds 11 reactions and 10 genes.

1. 1-deoxy-D-xylulose-5-phosphate synthase
   Pyruvate + D-Glyceraldehyde3-phosphate + H -> 1-Deoxy-D-xylulose5-phosphate + CO2  (cytosol)
   Genes: RSP_0254 or RSP_1134

2. 1-deoxy-D-xylulose 5-phosphate reductoisomerase
   2-C-Methyl-D-erythritol4-phosphate + NADP <-> 1-Deoxy-D-xylulose5-phosphate + NADPH + H  (cytosol)
   Genes: RSP_2709

3. 4-diphosphocytidyl-2C-methyl-D-erythritol synthase
   2-C-Methyl-D-erythritol4-phosphate + CTP + H <-> 4-(Cytidine5'-diphospho)-2-C-methyl-D-erythritol + Diphosphate  (cytosol)
   Genes: RSP_2835

4. 4-diphosphocytidyl-2-C-methyl-D-erythritol kinase
   4-(Cytidine5'-diphospho)-2-C-methyl-D-erythritol + ATP <-> 2-Phospho-4-(cytidine5'-diphospho)-2-C-methyl-D-erythritol + ADP  (cytosol)
   Genes: RSP_1779

5. 2-C-methyl-D-erythritol 2,4-cyclodiphosphate synthase
   2-Phospho-4-(cytidine5'-diphospho)-2-C-methyl-D-erythritol <-> 2-C-Methyl-D-erythritol2,4-cyclodiphosphate + CMP + H  (cytosol)
   Genes: RSP_6071

6. 4-hydroxy-3-methylbut-2-en-1-yl diphosphate synthase
   2-C-Methyl-D-erythritol2,4-cyclodiphosphate + Reducedferredoxin + H <-> 1-Hydroxy-2-methyl-2-butenyl4-diphosphate + H2O + Oxidizedferredoxin  (cytosol)
   Genes: RSP_2982

7. 4-hydroxy-3-methylbut-2-enyl diphosphate reductase
   1-Hydroxy-2-methyl-2-butenyl4-diphosphate + NADPH + H -> Isopentenyldiphosphate + NADP + H2O  (cytosol)
   Genes: RSP_1666

8. geranylgeranyl pyrophosphate synthase/polyprenyl synthetase
   trans,trans-Farnesyldiphosphate + 5 Isopentenyldiphosphate -> all-trans-Octaprenyldiphosphate + 5 Diphosphate  (cytosol)
   Genes: RSP_0750

9. undecaprenyl pyrophosphate synthetase
   trans,trans-Farnesyldiphosphate + Isopentenyldiphosphate + H -> trans,trans,cis-Geranylgeranyldiphosphate + Diphosphate  (cytosol)
   Genes: RSP_2707

10. undecaprenyl pyrophosphate synthetase
   trans,trans,cis-Geranylgeranyldiphosphate + 7 Isopentenyldiphosphate -> di-trans,poly-cis-Undecaprenyldiphosphate + 7 Diphosphate + H  (cytosol)
   Genes: RSP_2707

11. 4-hydroxy-3-methylbut-2-enyl diphosphate reductase
   1-Hydroxy-2-methyl-2-butenyl4-diphosphate + NADPH + H <-> Dimethylallyldiphosphate + NADP + H2O  (cytosol)
   Genes: RSP_1666